Glycolysis in an organism or community that the file does not name
Subsystem of SRR9220662.asm1 (Gibbons-Lab/2021_microbiome_course_data), a genome-scale metabolic model of an organism or community that the file does not name. It holds 4 reactions and 3 genes.
The model file names no subsystems; reactions are grouped by the subsystem or pathway that their identifiers have in BiGG, VMH, KEGG or MetaCyc, so a group may be only a fragment of its pathway.

1. Dehydrogluconokinase (2DHGLCK), EC 2.7.1.13
   2-Dehydro-D-gluconate + ATP + 2 H+ → 6-Phospho-2-dehydro-D-gluconate + ADP  (cytosol)
   Genes: k141_4_87

2. Phosphogluconate 2 dehydrogenase (PGLCNDH), EC 1.1.1.43
   6-Phospho-2-dehydro-D-gluconate + Nicotinamide adenine dinucleotide phosphate - reduced ⇌ 6-Phospho-D-gluconate + 2 H+ + Nicotinamide adenine dinucleotide phosphate  (cytosol)
   Genes: k141_28_8

3. Gluconate 2 dehydrogenase  periplasm (GAD2ktpp)
   D-Gluconate [periplasm] + Ubiquinone-8 [cytosol] ⇌ 2-Dehydro-D-gluconate [periplasm] + Ubiquinol-8 [cytosol]

4. PDH2
   Coenzyme A + FMN C17H19N4O9P + H+ + Pyruvate → Acetyl-CoA + CO2 + Reduced FMN  (cytosol)
   Genes: k141_43_86